# Lysine biosynthesis - Pseudoalteromonas sp. Bsw20308
KEGG pathway pbw00300
Organism: Pseudoalteromonas sp. Bsw20308 (Prokaryotes > Bacteria > other Gammaproteobacteria > Pseudoalteromonas)
Derived from the reference map by orthology, which does not show that the pathway is active here.
Class: Metabolism > Amino acid metabolism

## Lysine biosynthesis, succinyl-DAP pathway, aspartate => lysine (module M00016, complete in this genome)
1. L-Aspartate => 4-Phospho-L-aspartate. ATP + L-Aspartate <=> ADP + 4-Phospho-L-aspartate (R00480, EC 2.7.2.4). Catalysed by aspartate kinase: D172_010745, D172_015040; bifunctional aspartokinase / homoserine dehydrogenase 1: thrA (D172_014375); bifunctional aspartokinase / homoserine dehydrogenase 2: D172_015875.
2. 4-Phospho-L-aspartate => L-Aspartate 4-semialdehyde. L-Aspartate 4-semialdehyde + Orthophosphate + NADP+ <=> 4-Phospho-L-aspartate + NADPH + H+ (R02291, EC 1.2.1.11). Catalysed by aspartate-semialdehyde dehydrogenase: D172_012905, D172_019985.
3. L-Aspartate 4-semialdehyde => (2S,4S)-4-Hydroxy-2,3,4,5-tetrahydrodipicolinate. L-Aspartate 4-semialdehyde + Pyruvate <=> (2S,4S)-4-Hydroxy-2,3,4,5-tetrahydrodipicolinate + H2O (R10147, EC 4.3.3.7). Catalysed by 4-hydroxy-tetrahydrodipicolinate synthase: D172_001235, D172_019285.
4. (2S,4S)-4-Hydroxy-2,3,4,5-tetrahydrodipicolinate => 2,3,4,5-Tetrahydrodipicolinate. 2,3,4,5-Tetrahydrodipicolinate + NAD+ + H2O <=> (2S,4S)-4-Hydroxy-2,3,4,5-tetrahydrodipicolinate + NADH + H+ (R04198, EC 1.17.1.8). Catalysed by 4-hydroxy-tetrahydrodipicolinate reductase: D172_010875. Alternatively: 2,3,4,5-Tetrahydrodipicolinate + NADP+ + H2O <=> (2S,4S)-4-Hydroxy-2,3,4,5-tetrahydrodipicolinate + NADPH + H+ (R04199, EC 1.17.1.8). Catalysed by 4-hydroxy-tetrahydrodipicolinate reductase: D172_010875.
5. 2,3,4,5-Tetrahydrodipicolinate => N-Succinyl-2-L-amino-6-oxoheptanedioate. Succinyl-CoA + 2,3,4,5-Tetrahydrodipicolinate + H2O <=> CoA + N-Succinyl-2-L-amino-6-oxoheptanedioate (R04365, EC 2.3.1.117). Catalysed by 2,3,4,5-tetrahydropyridine-2,6-dicarboxylate N-succinyltransferase: dapD (D172_012690), D172_001230.
6. N-Succinyl-2-L-amino-6-oxoheptanedioate <=> N-Succinyl-LL-2,6-diaminoheptanedioate. N-Succinyl-LL-2,6-diaminoheptanedioate + 2-Oxoglutarate <=> N-Succinyl-2-L-amino-6-oxoheptanedioate + L-Glutamate (R04475, EC 2.6.1.17). Catalysed by acetylornithine/N-succinyldiaminopimelate aminotransferase: D172_001415, D172_019470.
7. N-Succinyl-LL-2,6-diaminoheptanedioate => LL-2,6-Diaminoheptanedioate. N-Succinyl-LL-2,6-diaminoheptanedioate + H2O <=> Succinate + LL-2,6-Diaminoheptanedioate (R02734, EC 3.5.1.18). Catalysed by succinyl-diaminopimelate desuccinylase: D172_020580, D172_009965, D172_005415.
8. LL-2,6-Diaminoheptanedioate <=> meso-2,6-Diaminoheptanedioate (R02735, EC 5.1.1.7). Catalysed by diaminopimelate epimerase: dapF (D172_000750).
9. meso-2,6-Diaminoheptanedioate => L-Lysine. meso-2,6-Diaminoheptanedioate <=> L-Lysine + CO2 (R00451, EC 4.1.1.20). Catalysed by diaminopimelate decarboxylase: D172_000755, D172_001225.

## Further reactions
- meso-2,6-Diaminoheptanedioate => UDP-N-acetylmuramoyl-L-alanyl-gamma-D-glutamyl-meso-2,6-diaminopimelate. ATP + UDP-N-acetylmuramoyl-L-alanyl-D-glutamate + meso-2,6-Diaminoheptanedioate <=> ADP + Orthophosphate + UDP-N-acetylmuramoyl-L-alanyl-gamma-D-glutamyl-meso-2,6-diaminopimelate (R02788, EC 6.3.2.13). Catalysed by UDP-N-acetylmuramoyl-L-alanyl-D-glutamate--2,6-diaminopimelate ligase: D172_014965.
- UDP-N-acetylmuramoyl-L-alanyl-gamma-D-glutamyl-meso-2,6-diaminopimelate => UDP-N-acetylmuramoyl-L-alanyl-D-glutamyl-6-carboxy-L-lysyl-D-alanyl-D-alanine. ATP + UDP-N-acetylmuramoyl-L-alanyl-gamma-D-glutamyl-meso-2,6-diaminopimelate + D-Alanyl-D-alanine <=> ADP + Orthophosphate + UDP-N-acetylmuramoyl-L-alanyl-D-glutamyl-6-carboxy-L-lysyl-D-alanyl-D-alanine (R04617, EC 6.3.2.10). Catalysed by UDP-N-acetylmuramoyl-tripeptide--D-alanyl-D-alanine ligase: murF (D172_014960).
- L-Homoserine <=> L-Aspartate 4-semialdehyde. L-Homoserine + NAD+ <=> L-Aspartate 4-semialdehyde + NADH + H+ (R01773, EC 1.1.1.3). Catalysed by bifunctional aspartokinase / homoserine dehydrogenase 1: thrA; bifunctional aspartokinase / homoserine dehydrogenase 2: D172_015875.
- L-Homoserine <=> L-Aspartate 4-semialdehyde. L-Homoserine + NADP+ <=> L-Aspartate 4-semialdehyde + NADPH + H+ (R01775, EC 1.1.1.3). Catalysed by bifunctional aspartokinase / homoserine dehydrogenase 1: thrA; bifunctional aspartokinase / homoserine dehydrogenase 2: D172_015875.

## Modules complete in this genome
- Lysine biosynthesis, succinyl-DAP pathway, aspartate => lysine (M00016)
